Cardiolipin Biosynthesis CL(a-13:0/14:0/19:0/i-19:0) (SMP0309377)

Organism: Mus musculus
Category: Metabolite Pathway / Metabolic

Description
Cardiolipin (CL) is an important component of the inner mitochondrial membrane where it constitutes about 20% of the total lipid composition. It is essential for the optimal function of numerous enzymes that are involved in mitochondrial energy metabolism (Wikipedia). Cardiolipin biosynthesis occurs mainly in the mitochondria, but there also exists an alternative synthesis route for CDP-diacylglycerol that takes place in the endoplasmic reticulum. This second route may supplement this pathway. All membrane-localized enzymes are coloured dark green in the image. First, dihydroxyacetone phosphate (or glycerone phosphate) from glycolysis is used by the cytosolic enzyme glycerol-3-phosphate dehydrogenase [NAD(+)] to synthesize sn-glycerol 3-phosphate. Second, the mitochondrial outer membrane enzyme glycerol-3-phosphate acyltransferase esterifies an acyl-group to the sn-1 position of sn-glycerol 3-phosphate to form 1-acyl-sn-glycerol 3-phosphate (lysophosphatidic acid or LPA). Third, the enzyme 1-acyl-sn-glycerol-3-phosphate acyltransferase converts LPA into phosphatidic acid (PA or 1,2-diacyl-sn-glycerol 3-phosphate) by esterifying an acyl-group to the sn-2 position of the glycerol backbone. PA is then transferred to the inner mitochondrial membrane to continue cardiolipin synthesis. Fourth, magnesium-dependent phosphatidate cytidylyltransferase catalyzes the conversion of PA into CDP-diacylglycerol. Fifth, CDP-diacylglycerol--glycerol-3-phosphate 3-phosphatidyltransferase synthesizes phosphatidylglycerophosphate (PGP). Sixth, phosphatidylglycerophosphatase and protein-tyrosine phosphatase dephosphorylates PGP to form phosphatidylglycerol (PG). Last, cardiolipin synthase catalyzes the synthesis of cardiolipin by transferring a phosphatidyl group from a second CDP-diacylglycerol to PG. It requires a divalent metal cation cofactor.

References
PMID 3027100, PMID 3755721, PMID 3015943, PMID 1721057, PMID 16682971, PMID 16141072